One subsystem of 889201.20 (emmamglass/ProbioticsAndWomensHealth), a genome-scale metabolic model of Streptococcus cristatus ATCC 51100: 8 reactions and 5 genes.
The model file names no subsystems; reactions are grouped by the subsystem or pathway that their identifiers have in BiGG, VMH, KEGG or MetaCyc, so a group may be only a fragment of its pathway.
The model names genes by KEGG entries, such as soi:I872_06255. These are probably homologs, not this organism's own genes.

1. O-Phospho-4-hydroxy-L-threonine:2-oxoglutarate aminotransferase, EC 2.6.1.52
   4-(Phosphonooxy)-threonine + 2-Oxoglutarate <-> 2-Oxo-3-hydroxy-4-phosphobutanoate + L-Glutamate  (cytosol)
   Genes: soi:I872_06255

2. 2.7.1.35 (Plastidal), EC 2.7.1.-
   Pyridoxol + ATP <-> Pyridoxine phosphate + ADP + H+  (cytosol)
   Genes: soi:I872_08755

3. 2.7.1.35 (Plastidal)
   PM + ATP <-> Pyridoxamine phosphate + ADP + H+  (cytosol)
   Genes: soi:I872_08755

4. NAD-dependent threonine 4-phosphate dehydrogenase, EC 1.1.1.262
   NAD + 4-(Phosphonooxy)-threonine <-> 2-Amino-3-oxo-4-phosphonooxybutyrate + NADH + H+  (cytosol)
   Genes: rhj:HZY79_12550

5. rxn05116
   H+ + 2-Amino-3-oxo-4-phosphonooxybutyrate -> 3-Amino-2-oxopropyl phosphate + CO2  (cytosol)
   Genes: rhj:HZY79_12550

6. PYRIDOXINE-4-DEHYDROGENASE-RXN, EC 1.1.1.65
   NADP + Pyridoxol <-> NADPH + H+ + Pyridoxal  (cytosol)
   Genes: riv:Riv7116_4829

7. Rxnbwi-11.D, EC 2.7.1.35
   Pyridoxal + ATP <-> Pyridoxal phosphate + ADP + H+  (cytosol)
   Genes: soi:I872_08755

8. O-Phospho-4-hydroxy-L-threonine phospho-lyase (adding water), EC 4.2.3.1
   H2O + 4-(Phosphonooxy)-threonine -> 4-Hydroxy-L-threonine + Phosphate  (cytosol)
   Genes: sgo:SGO_0139

Subsystem: Vitamin B6 metabolism